# Arginine and proline metabolism - Novosphingobium sp. BL-52-GroH
KEGG pathway novb00330
Organism: Novosphingobium sp. BL-52-GroH (Prokaryotes > Bacteria > Alphaproteobacteria > Novosphingobium)
Genes are placed on KEGG's reference pathway by orthology. The organism may not use every step.
Only part of this genome's gene assignments is listed here.
Class: Metabolism > Amino acid metabolism

Proline degradation, proline => glutamate (module M00970, complete in this genome)
1. L-Proline => (S)-1-Pyrroline-5-carboxylate. L-Proline + Quinone <=> (S)-1-Pyrroline-5-carboxylate + Hydroquinone (R01253, EC 1.5.5.2). Catalysed by RHH-type transcriptional regulator, proline utilization regulon repressor / proline dehydrogenase / delta 1-pyrroline-5-carboxylate dehydrogenase: putA (ACFFDA_18250).
2. (S)-1-Pyrroline-5-carboxylate <=> L-Glutamate 5-semialdehyde. L-Glutamate 5-semialdehyde <=> (S)-1-Pyrroline-5-carboxylate + H2O (R03314). Non-enzymatic.
3. L-Glutamate 5-semialdehyde => L-Glutamate. L-Glutamate 5-semialdehyde + NADP+ + H2O <=> L-Glutamate + NADPH + H+ (R13148, EC 1.2.1.88). Catalysed by RHH-type transcriptional regulator, proline utilization regulon repressor / proline dehydrogenase / delta 1-pyrroline-5-carboxylate dehydrogenase: putA.

Further reactions
- S-Adenosyl-L-methionine => S-Adenosylmethioninamine. S-Adenosyl-L-methionine + H+ <=> S-Adenosylmethioninamine + CO2 (R00178, EC 4.1.1.50). Catalysed by S-adenosylmethionine decarboxylase: speD (ACFFDA_28375).
- N4-Acetylaminobutanal => 4-Acetamidobutanoate. N4-Acetylaminobutanal + NAD+ + H2O <=> 4-Acetamidobutanoate + NADH + H+ (R05050, EC 1.2.1.3). Catalysed by aldehyde dehydrogenase (NAD+): ACFFDA_08310, ACFFDA_13145, ACFFDA_24150.
- L-Glutamate => L-Glutamyl 5-phosphate. ATP + L-Glutamate <=> ADP + L-Glutamyl 5-phosphate (R00239, EC 2.7.2.11). Catalysed by glutamate 5-kinase: proB (ACFFDA_26930).
- N-Carbamoylputrescine => Putrescine. N-Carbamoylputrescine + H2O <=> Putrescine + CO2 + Ammonia (R01152, EC 3.5.1.53). Catalysed by N-carbamoylputrescine amidase: aguB (ACFFDA_17370).
- 4-Aminobutyraldehyde => 4-Aminobutanoate. 4-Aminobutyraldehyde + NADP+ + H2O <=> 4-Aminobutanoate + NADPH + H+ (R01986, EC 1.2.1.3). Catalysed by aldehyde dehydrogenase (NAD+): ACFFDA_08310, ACFFDA_13145, ACFFDA_24150.
- 4-Aminobutyraldehyde => 4-Aminobutanoate. 4-Aminobutyraldehyde + NAD+ + H2O <=> 4-Aminobutanoate + NADH + H+ (R02549, EC 1.2.1.3). Catalysed by aldehyde dehydrogenase (NAD+): ACFFDA_08310, ACFFDA_13145, ACFFDA_24150.
- N-Methylhydantoin <=> N-Carbamoylsarcosine. ATP + N-Methylhydantoin + 2 H2O <=> ADP + Orthophosphate + N-Carbamoylsarcosine (R03187, EC 3.5.2.14). Catalysed by N-methylhydantoinase B: ACFFDA_03765.
- L-Glutamate 5-semialdehyde => L-Glutamate. L-Glutamate 5-semialdehyde + NAD+ + H2O <=> L-Glutamate + NADH + H+ (R00245, EC 1.2.1.88). Catalysed by RHH-type transcriptional regulator, proline utilization regulon repressor / proline dehydrogenase / delta 1-pyrroline-5-carboxylate dehydrogenase: putA.
- (S)-1-Pyrroline-5-carboxylate => L-Glutamate. (S)-1-Pyrroline-5-carboxylate + NAD+ + 2 H2O <=> L-Glutamate + NADH + H+ (R00707, EC 1.2.1.88). Catalysed by RHH-type transcriptional regulator, proline utilization regulon repressor / proline dehydrogenase / delta 1-pyrroline-5-carboxylate dehydrogenase: putA.
- L-4-Hydroxyglutamate semialdehyde => L-erythro-4-Hydroxyglutamate. L-erythro-4-Hydroxyglutamate + NADH + H+ <=> L-4-Hydroxyglutamate semialdehyde + NAD+ + H2O (R05051, EC 1.2.1.88). Catalysed by RHH-type transcriptional regulator, proline utilization regulon repressor / proline dehydrogenase / delta 1-pyrroline-5-carboxylate dehydrogenase: putA.
- L-erythro-4-Hydroxyglutamate => (4R)-4-Hydroxy-2-oxoglutarate. L-erythro-4-Hydroxyglutamate + 2-Oxoglutarate <=> (4R)-4-Hydroxy-2-oxoglutarate + L-Glutamate (R05052, EC 2.6.1.1). Catalysed by aspartate aminotransferase: ACFFDA_03410, ACFFDA_23960.
- L-1-Pyrroline-3-hydroxy-5-carboxylate => L-erythro-4-Hydroxyglutamate. L-1-Pyrroline-3-hydroxy-5-carboxylate + NAD+ + 2 H2O <=> L-erythro-4-Hydroxyglutamate + NADH + H+ (R04444, EC 1.2.1.88). Catalysed by RHH-type transcriptional regulator, proline utilization regulon repressor / proline dehydrogenase / delta 1-pyrroline-5-carboxylate dehydrogenase: putA.
- L-1-Pyrroline-3-hydroxy-5-carboxylate => L-erythro-4-Hydroxyglutamate. L-1-Pyrroline-3-hydroxy-5-carboxylate + NADP+ + 2 H2O <=> L-erythro-4-Hydroxyglutamate + NADPH + H+ (R04445, EC 1.2.1.88). Catalysed by RHH-type transcriptional regulator, proline utilization regulon repressor / proline dehydrogenase / delta 1-pyrroline-5-carboxylate dehydrogenase: putA.

Modules complete in this genome
- Proline degradation, proline => glutamate (M00970)
